# Cardiolipin Biosynthesis CL(18:1(9Z)/18:1(11Z)/18:2(9Z,12Z)/20:0) (SMP0099395, PW100418)

Organism: Drosophila melanogaster
Category: Metabolic

## Description
Cardiolipin (CL) is an important component of the inner mitochondrial membrane where it constitutes about 20% of the total lipid composition. It is essential for the optimal function of numerous enzymes that are involved in mitochondrial energy metabolism (Wikipedia). Cardiolipin biosynthesis occurs mainly in the mitochondria, but there also exists an alternative synthesis route for CDP-diacylglycerol that takes place in the endoplasmic reticulum. This second route may supplement this pathway. All membrane-localized enzymes are coloured dark green in the image. First, dihydroxyacetone phosphate (or glycerone phosphate) from glycolysis is used by the cytosolic enzyme glycerol-3-phosphate dehydrogenase [NAD(+)] to synthesize sn-glycerol 3-phosphate. Second, the mitochondrial outer membrane enzyme glycerol-3-phosphate acyltransferase esterifies an acyl-group to the sn-1 position of sn-glycerol 3-phosphate to form 1-acyl-sn-glycerol 3-phosphate (lysophosphatidic acid or LPA). Third, the enzyme 1-acyl-sn-glycerol-3-phosphate acyltransferase converts LPA into phosphatidic acid (PA or 1,2-diacyl-sn-glycerol 3-phosphate) by esterifying an acyl-group to the sn-2 position of the glycerol backbone. PA is then transferred to the inner mitochondrial membrane to continue cardiolipin synthesis. Fourth, magnesium-dependent phosphatidate cytidylyltransferase catalyzes the conversion of PA into CDP-diacylglycerol. Fifth, CDP-diacylglycerol--glycerol-3-phosphate 3-phosphatidyltransferase synthesizes phosphatidylglycerophosphate (PGP). Sixth, phosphatidylglycerophosphatase and protein-tyrosine phosphatase dephosphorylates PGP to form phosphatidylglycerol (PG). Last, cardiolipin synthase catalyzes the synthesis of cardiolipin by transferring a phosphatidyl group from a second CDP-diacylglycerol to PG. It requires a divalent metal cation cofactor.

## Proteins
Phosphatidate cytidylyltransferase (CdsA-RA, B6IDT4); BcDNA.GH07066 (mino, Q9Y137); 1-acyl-sn-glycerol-3-phosphate acyltransferase (Agpat1, Q9VYJ4); Glycerol-3-phosphate dehydrogenase [NAD(+)], cytoplasmic (Gpdh, Q9VML0); CDP-diacylglycerol--glycerol-3-phosphate 3-phosphatidyltransferase (PL D, Q9VE36); Phosphatidylglycerophosphatase and protein-tyrosine phosphatase 1 (PTPMT1, Q9VCI6); Probable cardiolipin synthase (CMP-forming) (CLS, Q9VBN4)

## Metabolites
CDP-DG(18:1(9Z)/18:1(11Z)); CDP-DG(18:2(9Z,12Z)/20:0); CL(18:1(9Z)/18:1(11Z)/18:2(9Z,12Z)/20:0); Coenzyme A; Cytidine monophosphate; Cytidine triphosphate; Dihydroxyacetone phosphate; Glycerol 3-phosphate; Hydrogen Ion; LPA(18:1(9Z)/0:0); NAD; NADH; Oleoyl-CoA; PA(18:1(9Z)/18:1(11Z)); PG(18:1(9Z)/18:1(11Z)); PGP(18:1(9Z)/18:1(11Z)); Phosphate; Pyrophosphate; Water; cis-Vaccenoyl-CoA

## Reactions
1. NADH + Dihydroxyacetone phosphate + Hydrogen Ion => NAD + Glycerol 3-phosphate; enzyme: Glycerol-3-phosphate dehydrogenase [NAD(+)], cytoplasmic (Gpdh)
2. Oleoyl-CoA + Glycerol 3-phosphate => Coenzyme A + LPA(18:1(9Z)/0:0); enzyme: BcDNA.GH07066 (mino)
3. LPA(18:1(9Z)/0:0) + cis-Vaccenoyl-CoA => Coenzyme A + PA(18:1(9Z)/18:1(11Z)); enzyme: 1-acyl-sn-glycerol-3-phosphate acyltransferase (Agpat1)
4. Transport: PA(18:1(9Z)/18:1(11Z)) [Mitochondrial Outer Membrane] => PA(18:1(9Z)/18:1(11Z)) [Mitochondrial Inner Membrane]
5. Cytidine triphosphate + PA(18:1(9Z)/18:1(11Z)) => CDP-DG(18:1(9Z)/18:1(11Z)) + Pyrophosphate; enzyme: Phosphatidate cytidylyltransferase (CdsA-RA); EC 2.7.7.41
6. CDP-DG(18:1(9Z)/18:1(11Z)) + Glycerol 3-phosphate => Cytidine monophosphate + PGP(18:1(9Z)/18:1(11Z)); enzyme: CDP-diacylglycerol--glycerol-3-phosphate 3-phosphatidyltransferase (PL D); EC 2.7.8.5
7. Water + PGP(18:1(9Z)/18:1(11Z)) => PG(18:1(9Z)/18:1(11Z)) + Phosphate; enzyme: Phosphatidylglycerophosphatase and protein-tyrosine phosphatase 1 (PTPMT1)
8. PG(18:1(9Z)/18:1(11Z)) + CDP-DG(18:2(9Z,12Z)/20:0) => Cytidine monophosphate + CL(18:1(9Z)/18:1(11Z)/18:2(9Z,12Z)/20:0); enzyme: Probable cardiolipin synthase (CMP-forming) (CLS)

## Linked pathways
Glycolysis via Dihydroxyacetone phosphate